Pathway: RNA polymerase - Mannheimia haemolytica USDA-ARS-USMARC-184
KEGG pathway mhat03020
Organism: Mannheimia haemolytica USDA-ARS-USMARC-184 (Prokaryotes > Bacteria > other Gammaproteobacteria > Mannheimia)
Genes are placed on KEGG's reference pathway by orthology. The organism may not use every step.
Class: Genetic Information Processing > Transcription

[Genes]
B824_24370: DNA-directed RNA polymerase subunit alpha [K03040; EC 2.7.7.6]
rpoB (B824_3510): DNA-directed RNA polymerase subunit beta [K03043; EC 2.7.7.6]
rpoC (B824_3520): DNA-directed RNA polymerase subunit beta' [K03046; EC 2.7.7.6]
rpoZ (B824_22540): DNA-directed RNA polymerase subunit omega [K03060; EC 2.7.7.6]
